A KEGG organism pathway
Organism: Ectopseudomonas chengduensis (Prokaryotes > Bacteria > other Gammaproteobacteria > Ectopseudomonas) (part 3 of 3)
Genes are placed on KEGG's reference pathway by orthology. The organism may not use every step.

[Further reactions]
  Phosphatidylcholine <=> (9Z,12Z,15Z)-Octadecatrienoic acid. Phosphatidylcholine + H2O <=> 2-Acyl-sn-glycero-3-phosphocholine + (9Z,12Z,15Z)-Octadecatrienoic acid (R07860, EC 3.1.1.32). Catalysed by cGAMP-activated phospholipase: QYM18_20035.
  ADP <=> ATP. ATP + NDP <=> ADP + Nucleoside triphosphate (R00331, EC 2.7.4.6). Catalysed by nucleoside-diphosphate kinase: ndk (QYM18_01795).
  L-Glutamate 5-semialdehyde <=> L-Glutamyl 5-phosphate. L-Glutamate 5-semialdehyde + Orthophosphate + NADP+ <=> L-Glutamyl 5-phosphate + NADPH + H+ (R03313, EC 1.2.1.41). Catalysed by glutamate-5-semialdehyde dehydrogenase: QYM18_03645.
  N-Acetyl-L-glutamate 5-semialdehyde <=> N-Acetyl-L-glutamate 5-phosphate. N-Acetyl-L-glutamate 5-semialdehyde + Orthophosphate + NADP+ <=> N-Acetyl-L-glutamate 5-phosphate + NADPH + H+ (R03443, EC 1.2.1.38). Catalysed by N-acetyl-gamma-glutamyl-phosphate reductase: argC (QYM18_04540).
  L-Ornithine <=> Putrescine. L-Ornithine <=> Putrescine + CO2 (R00670, EC 4.1.1.17). Catalysed by ornithine decarboxylase: QYM18_11820.
  sn-Glycerol 3-phosphate <=> Glycerone phosphate. sn-Glycerol 3-phosphate + NAD+ <=> Glycerone phosphate + NADH + H+ (R00842, EC 1.1.1.94). Catalysed by glycerol-3-phosphate dehydrogenase (NAD(P)+): QYM18_18485.
  sn-Glycerol 3-phosphate <=> Glycerone phosphate. sn-Glycerol 3-phosphate + NADP+ <=> Glycerone phosphate + NADPH + H+ (R00844, EC 1.1.1.94). Catalysed by glycerol-3-phosphate dehydrogenase (NAD(P)+): QYM18_18485.
  sn-Glycerol 3-phosphate <=> Glycerone phosphate. sn-Glycerol 3-phosphate + FAD <=> Glycerone phosphate + FADH2 (R00848, EC 1.1.5.3). Catalysed by glycerol-3-phosphate dehydrogenase: glpD (QYM18_01315), QYM18_15635.
  sn-Glycerol 3-phosphate <=> 1-Acyl-sn-glycerol 3-phosphate. sn-Glycerol 3-phosphate + Acyl-CoA <=> 1-Acyl-sn-glycerol 3-phosphate + CoA (R00851, EC 2.3.1.15). Catalysed by glycerol-3-phosphate O-acyltransferase: plsB (QYM18_24010).
  sn-Glycerol 3-phosphate <=> 1-Acyl-sn-glycerol 3-phosphate. Acyl phosphate + sn-Glycerol 3-phosphate <=> 1-Acyl-sn-glycerol 3-phosphate + Orthophosphate (R12241, EC 2.3.1.275). Catalysed by acyl phosphate:glycerol-3-phosphate acyltransferase: plsY (QYM18_04760).
  D-Ribulose 5-phosphate <=> D-Xylulose 5-phosphate (R01529, EC 5.1.3.1). Catalysed by ribulose-phosphate 3-epimerase: rpe (QYM18_04620).
  2-Polyprenyl-6-methoxyphenol <=> 2-Polyprenyl-6-methoxy-1,4-benzoquinone. 2-Polyprenyl-6-methoxyphenol + Oxygen <=> 2-Polyprenyl-6-methoxy-1,4-benzoquinone + H2O (R08773, EC 1.14.13.-). Catalysed by 2-octaprenyl-6-methoxyphenol hydroxylase: ubiH.
  2-Polyprenyl-6-methoxy-1,4-benzoquinone <=> 2-Polyprenyl-3-methyl-6-methoxy-1,4-benzoquinone. 2-Polyprenyl-6-methoxy-1,4-benzoquinone + S-Adenosyl-L-methionine <=> 2-Polyprenyl-3-methyl-6-methoxy-1,4-benzoquinone + S-Adenosyl-L-homocysteine (R08774). Catalysed by demethylmenaquinone methyltransferase / 2-methoxy-6-polyprenyl-1,4-benzoquinol methylase: ubiE.
  2-Polyprenyl-3-methyl-6-methoxy-1,4-benzoquinone <=> 2-Polyprenyl-3-methyl-5-hydroxy-6-methoxy-1,4-benzoquinone. 2-Polyprenyl-3-methyl-6-methoxy-1,4-benzoquinone + Reduced acceptor + Oxygen <=> 2-Polyprenyl-3-methyl-5-hydroxy-6-methoxy-1,4-benzoquinone + Acceptor + H2O (R08775, EC 1.14.13.-). Catalysed by 3-demethoxyubiquinol 3-hydroxylase: coq7.
  D-Fructose 1,6-bisphosphate <=> Glycerone phosphate + D-Glyceraldehyde 3-phosphate (R01068, EC 4.1.2.13). Catalysed by fructose-bisphosphate aldolase, class II: fba (QYM18_09930).
  D-Glyceraldehyde 3-phosphate <=> Glycerone phosphate (R01015, EC 5.3.1.1). Catalysed by triosephosphate isomerase (TIM): tpiA (QYM18_02605).
  D-Glyceraldehyde 3-phosphate <=> 3-Phospho-D-glyceroyl phosphate. D-Glyceraldehyde 3-phosphate + Orthophosphate + NAD+ <=> 3-Phospho-D-glyceroyl phosphate + NADH + H+ (R01061, EC 1.2.1.12). Catalysed by glyceraldehyde 3-phosphate dehydrogenase (phosphorylating): gap (QYM18_14230), QYM18_15765.
  D-Glyceraldehyde 3-phosphate + D-Fructose 6-phosphate <=> D-Erythrose 4-phosphate + D-Xylulose 5-phosphate. D-Fructose 6-phosphate + D-Glyceraldehyde 3-phosphate <=> D-Erythrose 4-phosphate + D-Xylulose 5-phosphate (R01067, EC 2.2.1.1). Catalysed by transketolase: tkt (QYM18_09905).
  D-Glyceraldehyde 3-phosphate + Sedoheptulose 7-phosphate <=> D-Xylulose 5-phosphate + D-Ribose 5-phosphate. Sedoheptulose 7-phosphate + D-Glyceraldehyde 3-phosphate <=> D-Ribose 5-phosphate + D-Xylulose 5-phosphate (R01641, EC 2.2.1.1). Catalysed by transketolase: tkt.
  D-Ribose 5-phosphate <=> 5-Phospho-alpha-D-ribose 1-diphosphate. ATP + D-Ribose 5-phosphate <=> AMP + 5-Phospho-alpha-D-ribose 1-diphosphate (R01049, EC 2.7.6.1). Catalysed by ribose-phosphate pyrophosphokinase: QYM18_12990.
  D-Ribose 5-phosphate <=> D-Ribulose 5-phosphate (R01056, EC 5.3.1.6). Catalysed by ribose 5-phosphate isomerase A: rpiA (QYM18_05750).
  D-Glyceraldehyde 3-phosphate + Sedoheptulose 7-phosphate <=> D-Erythrose 4-phosphate + D-Fructose 6-phosphate. Sedoheptulose 7-phosphate + D-Glyceraldehyde 3-phosphate <=> D-Erythrose 4-phosphate + D-Fructose 6-phosphate (R08575, EC 2.2.1.2). Catalysed by transaldolase: tal (QYM18_21970).
  D-Fructose 6-phosphate <=> D-Fructose 1,6-bisphosphate. D-Fructose 1,6-bisphosphate + H2O <=> D-Fructose 6-phosphate + Orthophosphate (R00762, EC 3.1.3.11). Catalysed by fructose-1,6-bisphosphatase I: QYM18_10170.
  L-2-Aminoadipate <=> 2-Oxoadipate. L-2-Aminoadipate + 2-Oxoglutarate <=> 2-Oxoadipate + L-Glutamate (R01939, EC 2.6.1.39). Catalysed by 2-aminoadipate transaminase: QYM18_17800.
  2-Oxoadipate <=> Glutaryl-CoA. 2-Oxoadipate + CoA + NAD+ <=> Glutaryl-CoA + CO2 + NADH + H+ (R01933, EC 1.2.1.-). Catalysed by dihydrolipoyl dehydrogenase: lpdA; 2-oxoglutarate dehydrogenase E2 component (dihydrolipoamide succinyltransferase): odhB.
  Glutaryl-CoA <=> Crotonoyl-CoA. Glutaryl-CoA + Electron-transferring flavoprotein <=> Crotonoyl-CoA + Reduced electron-transferring flavoprotein + CO2 (R02488, EC 1.3.8.6). Catalysed by glutaryl-CoA dehydrogenase: QYM18_06830.
  Indole <=> L-Tryptophan. L-Serine + Indole <=> L-Tryptophan + H2O (R00674, EC 4.2.1.20). Catalysed by tryptophan synthase alpha chain: trpA; tryptophan synthase beta chain: trpB.
  Urea <=> Urea-1-carboxylate. ATP + Urea + HCO3- <=> ADP + Orthophosphate + Urea-1-carboxylate (R00774, EC 6.3.4.6). Catalysed by urea/guanidine carboxylase: uca (QYM18_11280), uca (QYM18_14495).
  Urea-1-carboxylate <=> CO2. Urea-1-carboxylate + H2O <=> 2 CO2 + 2 Ammonia (R00005, EC 3.5.1.54). Catalysed by allophanate hydrolase: atzF (QYM18_11285).
  L-Arginine <=> L-Citrulline. L-Arginine + H2O <=> L-Citrulline + Ammonia (R00552, EC 3.5.3.6). Catalysed by arginine deiminase: arcA (QYM18_13250).
  L-Arginine <=> Agmatine. L-Arginine <=> Agmatine + CO2 (R00566, EC 4.1.1.19). Catalysed by arginine decarboxylase: QYM18_21020; arginine decarboxylase: speA (QYM18_11375).
  Agmatine <=> Putrescine. Agmatine + H2O <=> Putrescine + Urea (R01157, EC 3.5.3.11). Catalysed by agmatinase: speB (QYM18_04895).
  Agmatine <=> N-Carbamoylputrescine. Agmatine + H2O <=> N-Carbamoylputrescine + Ammonia (R01416, EC 3.5.3.12). Catalysed by agmatine deiminase: aguA (QYM18_09445), aguA (QYM18_15550).
  Prephenate <=> 3-(4-Hydroxyphenyl)pyruvate. Prephenate + NAD+ <=> 3-(4-Hydroxyphenyl)pyruvate + CO2 + NADH + H+ (R01728, EC 1.3.1.12). Catalysed by cyclohexadieny/prephenate dehydrogenase / 3-phosphoshikimate 1-carboxyvinyltransferase: QYM18_17305.
  Isocitrate <=> Oxalosuccinate. Isocitrate + NADP+ <=> Oxalosuccinate + NADPH + H+ (R01899, EC 1.1.1.42). Catalysed by isocitrate dehydrogenase: QYM18_18870, icd (QYM18_18875).
  Oxalosuccinate <=> 2-Oxoglutarate. Oxalosuccinate <=> 2-Oxoglutarate + CO2 (R00268, EC 1.1.1.42). Catalysed by isocitrate dehydrogenase: QYM18_18870, icd.
  (S)-Malate <=> Oxaloacetate. (S)-Malate + Quinone <=> Oxaloacetate + Hydroquinone (R00361, EC 1.1.5.4). Catalysed by malate dehydrogenase (quinone): mqo (QYM18_02930), QYM18_24020.
  (S)-Malate <=> Fumarate. (S)-Malate <=> Fumarate + H2O (R01082, EC 4.2.1.2). Catalysed by fumarate hydratase, class I: QYM18_00860; fumarate hydratase, class II: QYM18_12135, QYM18_16410.
  D-Glucose 1-phosphate <=> alpha-D-Glucose 6-phosphate (R00959, EC 5.4.2.2). Catalysed by phosphomannomutase / phosphoglucomutase: algC.
  alpha-D-Glucose 6-phosphate <=> beta-D-Glucose 6-phosphate (R02739, EC 5.1.3.15, 5.3.1.9). Catalysed by glucose-6-phosphate 1-epimerase: QYM18_08040; glucose-6-phosphate isomerase: pgi (QYM18_02500).
  beta-D-Glucose 6-phosphate <=> D-Glucono-1,5-lactone 6-phosphate. beta-D-Glucose 6-phosphate + NADP+ <=> D-Glucono-1,5-lactone 6-phosphate + NADPH + H+ (R02736, EC 1.1.1.363, 1.1.1.49). Catalysed by glucose-6-phosphate 1-dehydrogenase: zwf (QYM18_00195), zwf (QYM18_07090).
  D-Glucono-1,5-lactone 6-phosphate <=> 6-Phospho-D-gluconate. D-Glucono-1,5-lactone 6-phosphate + H2O <=> 6-Phospho-D-gluconate (R02035, EC 3.1.1.31). Catalysed by 6-phosphogluconolactonase: pgl (QYM18_00190).
  beta-D-Glucose 6-phosphate <=> D-Glucono-1,5-lactone 6-phosphate. beta-D-Glucose 6-phosphate + NAD+ <=> D-Glucono-1,5-lactone 6-phosphate + NADH + H+ (R10907, EC 1.1.1.363). Catalysed by glucose-6-phosphate 1-dehydrogenase: zwf.
  alpha-D-Glucose 6-phosphate <=> beta-D-Fructose 6-phosphate (R02740, EC 5.3.1.9). Catalysed by glucose-6-phosphate isomerase: pgi.
  alpha-D-Glucose 6-phosphate <=> D-Fructose 6-phosphate (R13199, EC 5.3.1.9). Catalysed by glucose-6-phosphate isomerase: pgi.
  D-Glucose 1-phosphate <=> D-Glucose 6-phosphate (R08639, EC 5.4.2.2). Catalysed by phosphomannomutase / phosphoglucomutase: algC.
  D-Glucose 6-phosphate <=> D-Glucose. ATP + D-Glucose <=> ADP + D-Glucose 6-phosphate (R00299, EC 2.7.1.2). Catalysed by glucokinase: QYM18_24090.
  D-Gluconic acid <=> 6-Phospho-D-gluconate. ATP + D-Gluconic acid <=> ADP + 6-Phospho-D-gluconate (R01737, EC 2.7.1.12). Catalysed by gluconokinase: QYM18_20800.
  D-Glucose 6-phosphate <=> D-Fructose 6-phosphate (R00771, EC 5.3.1.9). Catalysed by glucose-6-phosphate isomerase: pgi.
  1D-myo-Inositol 3-phosphate <=> myo-Inositol. 1D-myo-Inositol 3-phosphate + H2O <=> myo-Inositol + Orthophosphate (R01187, EC 3.1.3.25). Catalysed by myo-inositol-1(or 4)-monophosphatase: suhB (QYM18_01850).
  Starch <=> D-Glucose 1-phosphate. Starch + Orthophosphate <=> Amylose + D-Glucose 1-phosphate (R02111, EC 2.4.1.1). Catalysed by glycogen phosphorylase: QYM18_20315; 4-alpha-glucanotransferase: malQ (QYM18_20270).
  Starch <=> Maltose + Dextrin. Starch <=> Dextrin + Maltose (R02112, EC 3.2.1.1). Catalysed by maltose alpha-D-glucosyltransferase / alpha-amylase: treS (QYM18_20345).
  Maltodextrin <=> Maltose. Maltodextrin + H2O <=> Maltose (R11262, EC 3.2.1.1). Catalysed by maltose alpha-D-glucosyltransferase / alpha-amylase: treS.
  L-Homoserine <=> O-Succinyl-L-homoserine. Succinyl-CoA + L-Homoserine <=> CoA + O-Succinyl-L-homoserine (R01777, EC 2.3.1.46). Catalysed by homoserine O-acetyltransferase/O-succinyltransferase: QYM18_05340.
  Succinate <=> Succinyl-CoA. ATP + Succinate + CoA <=> ADP + Orthophosphate + Succinyl-CoA (R00405, EC 6.2.1.5). Catalysed by succinyl-CoA synthetase alpha subunit: sucD (QYM18_20810); succinyl-CoA synthetase beta subunit: sucC (QYM18_20815).
  Succinate <=> Fumarate. Quinone + Succinate <=> Hydroquinone + Fumarate (R02164, EC 1.3.5.1). Catalysed by succinate dehydrogenase flavoprotein subunit: sdhA (QYM18_20840); succinate dehydrogenase iron-sulfur subunit: QYM18_20835; succinate dehydrogenase cytochrome b subunit: sdhC (QYM18_20850); succinate dehydrogenase membrane anchor subunit: sdhD (QYM18_20845).
  L-Threonine <=> Glycine. L-Threonine <=> Glycine + Acetaldehyde (R00751, EC 4.1.2.48). Catalysed by threonine aldolase: QYM18_05240, ltaE (QYM18_16245).
  L-Threonine <=> 2-Oxobutanoate. L-Threonine <=> 2-Oxobutanoate + Ammonia (R00996, EC 4.3.1.19). Catalysed by threonine dehydratase: QYM18_03430, ilvA, eutB.
  beta-Citronellol <=> (R)-(+)-Citronellal. beta-Citronellol + NAD+ <=> (R)-(+)-Citronellal + NADH + H+ (R10125, EC 1.1.1.-). Catalysed by citronellol/citronellal dehydrogenase: QYM18_17695; citronellol/citronellal dehydrogenase: QYM18_17670.
  Penicillin <=> 6-Aminopenicillanate. Penicillin + H2O <=> Carboxylate + 6-Aminopenicillanate (R02170, EC 3.5.1.11). Catalysed by penicillin G amidase: QYM18_05835.
  Fe-coproporphyrin III <=> Coproporphyrin III. Fe-coproporphyrin III + 2 H+ <=> Coproporphyrin III + Fe2+ (R11329, EC 4.99.1.9). Catalysed by protoporphyrin/coproporphyrin ferrochelatase: hemH.
  Aminofructose 6-phosphate <=> Iminoerythrose 4-phosphate. Aminofructose 6-phosphate + D-Ribose 5-phosphate <=> Iminoerythrose 4-phosphate + Sedoheptulose 7-phosphate (R06590, EC 2.2.1.1). Catalysed by transketolase: tkt.
  AMP <=> ADP. ATP + AMP <=> 2 ADP (R00127, EC 2.7.4.3). Catalysed by adenylate kinase: adk (QYM18_01375).
  IMP <=> 1-(5'-Phosphoribosyl)-5-formamido-4-imidazolecarboxamide. IMP + H2O <=> 1-(5'-Phosphoribosyl)-5-formamido-4-imidazolecarboxamide (R01127, EC 3.5.4.10). Catalysed by phosphoribosylaminoimidazolecarboxamide formyltransferase / IMP cyclohydrolase: purH (QYM18_11305).
  IMP <=> Xanthosine 5'-phosphate. IMP + NAD+ + H2O <=> Xanthosine 5'-phosphate + NADH + H+ (R01130, EC 1.1.1.205). Catalysed by IMP dehydrogenase: guaB (QYM18_01685).
  Xanthosine 5'-phosphate <=> Xanthine. Xanthosine 5'-phosphate + Diphosphate <=> Xanthine + 5-Phospho-alpha-D-ribose 1-diphosphate (R02142, EC 2.4.2.22, 2.4.2.8). Catalysed by hypoxanthine phosphoribosyltransferase: QYM18_12575; xanthine phosphoribosyltransferase: QYM18_08985.
  Xanthosine 5'-phosphate <=> Xanthosine. Xanthosine 5'-phosphate + H2O <=> Xanthosine + Orthophosphate (R02719, EC 3.1.3.5). Catalysed by 5'-nucleotidase: QYM18_20700; 5'/3'-nucleotidase: surE (QYM18_23730); 5'-nucleotidase / UDP-sugar diphosphatase: QYM18_12840.
  Xanthosine <=> Xanthine. Xanthosine + Orthophosphate <=> Xanthine + alpha-D-Ribose 1-phosphate (R02297, EC 2.4.2.1). Catalysed by purine/pyrimidine-nucleoside phosphorylase: QYM18_20880.
  L-Asparagine <=> L-Aspartate. L-Asparagine + H2O <=> L-Aspartate + Ammonia (R00485, EC 3.5.1.1). Catalysed by L-asparaginase: QYM18_08280.
  Sulfate <=> Adenylyl sulfate. ATP + Sulfate <=> Diphosphate + Adenylyl sulfate (R00529, EC 2.7.7.4). Catalysed by bifunctional enzyme CysN/CysC: cysN (QYM18_12280); sulfate adenylyltransferase subunit 2: cysD (QYM18_12275).
  L-Asparagine <=> L-Aspartate. ATP + L-Aspartate + L-Glutamine + H2O <=> AMP + Diphosphate + L-Asparagine + L-Glutamate (R00578, EC 6.3.5.4). Catalysed by asparagine synthase (glutamine-hydrolysing): QYM18_23395.
  N-Acetylornithine <=> L-Ornithine. N-Acetylornithine + H2O <=> Acetate + L-Ornithine (R00669, EC 3.5.1.16). Catalysed by acetylornithine deacetylase: argE (QYM18_09525).
  Ethanol <=> Acetaldehyde. Ethanol + NADP+ <=> Acetaldehyde + NADPH + H+ (R00746, EC 1.1.1.2). Catalysed by alcohol/geraniol dehydrogenase (NADP+): QYM18_03415.
  Ethanol <=> Acetaldehyde. Ethanol + NAD+ <=> Acetaldehyde + NADH + H+ (R00754, EC 1.1.1.1). Catalysed by alcohol dehydrogenase: QYM18_08780; S-(hydroxymethyl)glutathione dehydrogenase / alcohol dehydrogenase: QYM18_23750; alcohol dehydrogenase, propanol-preferring: adhP (QYM18_08190).
  5-Phosphoribosylamine <=> 5-Phospho-alpha-D-ribose 1-diphosphate. 5-Phosphoribosylamine + Diphosphate + L-Glutamate <=> L-Glutamine + 5-Phospho-alpha-D-ribose 1-diphosphate + H2O (R01072, EC 2.4.2.14). Catalysed by amidophosphoribosyltransferase: purF (QYM18_17590).
  L-Leucine <=> 4-Methyl-2-oxopentanoate. L-Leucine + H2O + NAD+ <=> 4-Methyl-2-oxopentanoate + Ammonia + NADH + H+ (R01088, EC 1.4.1.9). Catalysed by leucine dehydrogenase: QYM18_00800, QYM18_22950.
  L-Leucine <=> 4-Methyl-2-oxopentanoate. L-Leucine + 2-Oxoglutarate <=> 4-Methyl-2-oxopentanoate + L-Glutamate (R01090, EC 2.6.1.42). Catalysed by branched-chain amino acid aminotransferase: QYM18_10530.
  Butanoyl-CoA <=> Crotonoyl-CoA. Butanoyl-CoA + FAD <=> FADH2 + Crotonoyl-CoA (R01175, EC 1.3.8.1, 1.3.8.7). Catalysed by butyryl-CoA dehydrogenase: QYM18_21190; acyl-CoA dehydrogenase: QYM18_00110, QYM18_10635, QYM18_17990, QYM18_18645.
  alpha-D-Glucose <=> beta-D-Glucose (R01602, EC 5.1.3.3). Catalysed by aldose 1-epimerase: QYM18_01100.
  beta-D-Glucose <=> beta-D-Glucose 6-phosphate. ATP + beta-D-Glucose <=> ADP + beta-D-Glucose 6-phosphate (R01600, EC 2.7.1.2). Catalysed by glucokinase: QYM18_24090.
  Apo-[acyl-carrier protein] <=> Acyl-carrier protein. CoA + Apo-[acyl-carrier protein] <=> Adenosine 3',5'-bisphosphate + Acyl-carrier protein (R01625, EC 2.7.8.7). Catalysed by enterobactin synthetase component D / holo-[acyl-carrier protein] synthase: QYM18_00220.
  alpha-D-Glucose <=> alpha-D-Glucose 6-phosphate. ATP + alpha-D-Glucose <=> ADP + alpha-D-Glucose 6-phosphate (R01786, EC 2.7.1.2). Catalysed by glucokinase: QYM18_24090.
  (S)-3-Hydroxybutanoyl-CoA <=> Acetoacetyl-CoA. (S)-3-Hydroxybutanoyl-CoA + NAD+ <=> Acetoacetyl-CoA + NADH + H+ (R01975, EC 1.1.1.35). Catalysed by 3-hydroxyacyl-CoA dehydrogenase / enoyl-CoA hydratase / 3-hydroxybutyryl-CoA epimerase: QYM18_18225; 3-hydroxyacyl-CoA dehydrogenase / enoyl-CoA hydratase / 3-hydroxybutyryl-CoA epimerase / enoyl-CoA isomerase: fadB (QYM18_15690).
  Prunasin <=> Mandelonitrile. Prunasin + H2O <=> Mandelonitrile + D-Glucose (R02558, EC 3.2.1.21). Catalysed by beta-glucosidase: bglX.
  Prunasin <=> Amygdalin. Prunasin + D-Glucose <=> Amygdalin + H2O (R02985, EC 3.2.1.21). Catalysed by beta-glucosidase: bglX.
  (S)-3-Hydroxybutanoyl-CoA <=> Crotonoyl-CoA. (S)-3-Hydroxybutanoyl-CoA <=> Crotonoyl-CoA + H2O (R03026, EC 4.2.1.17). Catalysed by 3-hydroxyacyl-CoA dehydrogenase / enoyl-CoA hydratase / 3-hydroxybutyryl-CoA epimerase: QYM18_18225; 3-hydroxyacyl-CoA dehydrogenase / enoyl-CoA hydratase / 3-hydroxybutyryl-CoA epimerase / enoyl-CoA isomerase: fadB.
  (S)-2-Methylbutanoyl-CoA <=> 2-Methylbut-2-enoyl-CoA. (S)-2-Methylbutanoyl-CoA + Acceptor <=> 2-Methylbut-2-enoyl-CoA + Reduced acceptor (R03172, EC 1.3.8.1, 1.3.8.7). Catalysed by butyryl-CoA dehydrogenase: QYM18_21190; acyl-CoA dehydrogenase: QYM18_00110, QYM18_10635, QYM18_17990, QYM18_18645.
  5-Phosphoribosylamine <=> 5'-Phosphoribosylglycinamide. ATP + 5-Phosphoribosylamine + Glycine <=> ADP + Orthophosphate + 5'-Phosphoribosylglycinamide (R04144, EC 6.3.4.13). Catalysed by phosphoribosylamine---glycine ligase: purD (QYM18_11300).
  5'-Phosphoribosylglycinamide <=> 5'-Phosphoribosyl-N-formylglycinamide. 10-Formyltetrahydrofolate + 5'-Phosphoribosylglycinamide <=> Tetrahydrofolate + 5'-Phosphoribosyl-N-formylglycinamide (R04325, EC 2.1.2.2). Catalysed by phosphoribosylglycinamide formyltransferase 1: purN (QYM18_23580).
  5'-Phosphoribosyl-N-formylglycinamide <=> 2-(Formamido)-N1-(5'-phosphoribosyl)acetamidine. ATP + 5'-Phosphoribosyl-N-formylglycinamide + L-Glutamine + H2O <=> ADP + Orthophosphate + 2-(Formamido)-N1-(5'-phosphoribosyl)acetamidine + L-Glutamate (R04463, EC 6.3.5.3). Catalysed by phosphoribosylformylglycinamidine synthase: purL (QYM18_01640).
  2-(Formamido)-N1-(5'-phosphoribosyl)acetamidine <=> Aminoimidazole ribotide. ATP + 2-(Formamido)-N1-(5'-phosphoribosyl)acetamidine <=> ADP + Orthophosphate + Aminoimidazole ribotide (R04208, EC 6.3.3.1). Catalysed by phosphoribosylformylglycinamidine cyclo-ligase: purM (QYM18_23575).
  Aminoimidazole ribotide <=> 5-Carboxyamino-1-(5-phospho-D-ribosyl)imidazole. ATP + Aminoimidazole ribotide + HCO3- <=> ADP + Orthophosphate + 5-Carboxyamino-1-(5-phospho-D-ribosyl)imidazole (R07404, EC 6.3.4.18). Catalysed by 5-(carboxyamino)imidazole ribonucleotide synthase: QYM18_08180.
  5-Carboxyamino-1-(5-phospho-D-ribosyl)imidazole <=> 1-(5-Phospho-D-ribosyl)-5-amino-4-imidazolecarboxylate (R07405, EC 5.4.99.18). Catalysed by 5-(carboxyamino)imidazole ribonucleotide mutase: purE (QYM18_08185).
  1-(5-Phospho-D-ribosyl)-5-amino-4-imidazolecarboxylate <=> 1-(5'-Phosphoribosyl)-5-amino-4-(N-succinocarboxamide)-imidazole. ATP + 1-(5-Phospho-D-ribosyl)-5-amino-4-imidazolecarboxylate + L-Aspartate <=> ADP + Orthophosphate + 1-(5'-Phosphoribosyl)-5-amino-4-(N-succinocarboxamide)-imidazole (R04591, EC 6.3.2.6). Catalysed by phosphoribosylaminoimidazole-succinocarboxamide synthase: QYM18_23115.
  1-(5'-Phosphoribosyl)-5-amino-4-(N-succinocarboxamide)-imidazole <=> 1-(5'-Phosphoribosyl)-5-amino-4-imidazolecarboxamide. 1-(5'-Phosphoribosyl)-5-amino-4-(N-succinocarboxamide)-imidazole <=> Fumarate + 1-(5'-Phosphoribosyl)-5-amino-4-imidazolecarboxamide (R04559, EC 4.3.2.2). Catalysed by adenylosuccinate lyase: purB (QYM18_18820).
  1-(5'-Phosphoribosyl)-5-amino-4-imidazolecarboxamide <=> 1-(5'-Phosphoribosyl)-5-formamido-4-imidazolecarboxamide. 10-Formyltetrahydrofolate + 1-(5'-Phosphoribosyl)-5-amino-4-imidazolecarboxamide <=> Tetrahydrofolate + 1-(5'-Phosphoribosyl)-5-formamido-4-imidazolecarboxamide (R04560, EC 2.1.2.3). Catalysed by phosphoribosylaminoimidazolecarboxamide formyltransferase / IMP cyclohydrolase: purH.
  5'-Phosphoribosylglycinamide <=> 5'-Phosphoribosyl-N-formylglycinamide. Formate + ATP + 5'-Phosphoribosylglycinamide <=> ADP + Orthophosphate + 5'-Phosphoribosyl-N-formylglycinamide (R06974, EC 6.3.1.21). Catalysed by phosphoribosylglycinamide formyltransferase 2: purT (QYM18_01600).
  (2S,3S)-3-Hydroxy-2-methylbutanoyl-CoA <=> 2-Methylacetoacetyl-CoA. (2S,3S)-3-Hydroxy-2-methylbutanoyl-CoA + NAD+ <=> 2-Methylacetoacetyl-CoA + NADH + H+ (R04203, EC 1.1.1.35). Catalysed by 3-hydroxyacyl-CoA dehydrogenase / enoyl-CoA hydratase / 3-hydroxybutyryl-CoA epimerase: QYM18_18225; 3-hydroxyacyl-CoA dehydrogenase / enoyl-CoA hydratase / 3-hydroxybutyryl-CoA epimerase / enoyl-CoA isomerase: fadB.
  (2S,3S)-3-Hydroxy-2-methylbutanoyl-CoA <=> 2-Methylbut-2-enoyl-CoA. (2S,3S)-3-Hydroxy-2-methylbutanoyl-CoA <=> 2-Methylbut-2-enoyl-CoA + H2O (R04204, EC 4.2.1.17). Catalysed by 3-hydroxyacyl-CoA dehydrogenase / enoyl-CoA hydratase / 3-hydroxybutyryl-CoA epimerase: QYM18_18225; 3-hydroxyacyl-CoA dehydrogenase / enoyl-CoA hydratase / 3-hydroxybutyryl-CoA epimerase / enoyl-CoA isomerase: fadB.
  2-Octaprenyl-6-methoxy-1,4-benzoquinone <=> 2-Octaprenyl-3-methyl-6-methoxy-1,4-benzoquinone. 2-Octaprenyl-6-methoxy-1,4-benzoquinone + S-Adenosyl-L-methionine <=> 2-Octaprenyl-3-methyl-6-methoxy-1,4-benzoquinone + S-Adenosyl-L-homocysteine (R04990). Catalysed by demethylmenaquinone methyltransferase / 2-methoxy-6-polyprenyl-1,4-benzoquinol methylase: ubiE.
  Ethanol <=> Acetaldehyde. Ethanol + 2 Ferricytochrome c <=> 2 Ferrocytochrome c + Acetaldehyde + 2 H+ (R05198, EC 1.1.2.8). Catalysed by alcohol dehydrogenase (cytochrome c): QYM18_21825, exaA (QYM18_21855).
  2-Octaprenyl-3-methyl-5-hydroxy-6-methoxy-1,4-benzoquinone <=> Ubiquinone-8. 2-Octaprenyl-3-methyl-5-hydroxy-6-methoxy-1,4-benzoquinone + S-Adenosyl-L-methionine <=> Ubiquinone-8 + S-Adenosyl-L-homocysteine (R05614, EC 2.1.1.64). Catalysed by 2-polyprenyl-6-hydroxyphenyl methylase / 3-demethylubiquinone-9 3-methyltransferase: ubiG.
  Tabtoxinine-beta-lactam <=> N1-Acetyl-tabtoxinine-beta-lactam. Acetyl-CoA + Tabtoxinine-beta-lactam <=> CoA + N1-Acetyl-tabtoxinine-beta-lactam (R10893, EC 2.3.1.-). Catalysed by acetyltransferase: QYM18_11185.
  UDP-glucose <=> D-Glucose 1-phosphate. UTP + D-Glucose 1-phosphate <=> Diphosphate + UDP-glucose (R00289, EC 2.7.7.9). Catalysed by UTP--glucose-1-phosphate uridylyltransferase: galU (QYM18_20410), galU (QYM18_20435).
  D-Fructose <=> D-Fructose 6-phosphate. ATP + D-Fructose <=> ADP + D-Fructose 6-phosphate (R00760, EC 2.7.1.4). Catalysed by fructokinase: QYM18_07025.
  Enzyme N6-(dihydrolipoyl)lysine + NAD+ <=> Enzyme N6-(lipoyl)lysine + NADH + H+ (R07618, EC 1.8.1.4). Catalysed by dihydrolipoyl dehydrogenase: lpdA.

[Other genes on the map]
  glpE (QYM18_04725): thiosulfate sulfurtransferase GlpE [K02439; EC 2.8.1.1]
  plsX (QYM18_15925): phosphate acyltransferase PlsX [K03621; EC 2.3.1.274]
  QYM18_22930: lysine N(6)-hydroxylase/L-ornithine N(5)-oxygenase family protein [K10531; EC 1.14.13.195, 1.14.13.196]
  aguB (QYM18_09450): N-carbamoylputrescine amidase [K12251; EC 3.5.1.53]

The pathway described above: Biosynthesis of secondary metabolites - Ectopseudomonas chengduensis
KEGG pathway pche01110

[Modules complete in this genome]
  Valine/isoleucine biosynthesis, pyruvate => valine / 2-oxobutanoate => isoleucine (M00019)
  Cysteine biosynthesis, serine => cysteine (M00021)
  Shikimate pathway, phosphoenolpyruvate + erythrose-4P => chorismate (M00022)
  Tryptophan biosynthesis, chorismate => tryptophan (M00023)
  Phenylalanine biosynthesis, chorismate => phenylpyruvate => phenylalanine (M00024)
  Riboflavin biosynthesis, plants and bacteria, GTP => riboflavin/FMN/FAD (M00125)
  Histidine biosynthesis, PRPP => histidine (M00026)
  Tyrosine biosynthesis, chorismate => arogenate => tyrosine (M00040)
  Ubiquinone biosynthesis, prokaryotes, chorismate (+ polyprenyl-PP) => ubiquinol (M00117)
  Threonine biosynthesis, aspartate => homoserine => threonine (M00018)
  Heme biosynthesis, plants and bacteria, glutamate => heme (M00121)
  Leucine biosynthesis, 2-oxoisovalerate => 2-oxoisocaproate (M00432)
  Siroheme biosynthesis, glutamyl-tRNA => siroheme (M00846)
  dTDP-L-Rha biosynthesis, Glc-1P => dTDP-L-Rha (M00793)

[Related pathways]
  Glycolysis / Gluconeogenesis; Citrate cycle (TCA cycle); Pentose phosphate pathway; Ascorbate and aldarate metabolism; Mycolic acid biosynthesis; Ubiquinone and other terpenoid-quinone biosynthesis; Arginine biosynthesis; Purine metabolism; Alanine, aspartate and glutamate metabolism; Glycine, serine and threonine metabolism; Monobactam biosynthesis; Cysteine and methionine metabolism; Valine, leucine and isoleucine degradation; Valine, leucine and isoleucine biosynthesis; Lysine biosynthesis; Carbapenem biosynthesis; Histidine metabolism; Tryptophan metabolism; Phenylalanine, tyrosine and tryptophan biosynthesis; Novobiocin biosynthesis; Phosphonate and phosphinate metabolism; Cyanoamino acid metabolism; Starch and sucrose metabolism; Streptomycin biosynthesis; Polyketide sugar unit biosynthesis; Acarbose and validamycin biosynthesis; Glycerolipid metabolism; Glycerophospholipid metabolism; alpha-Linolenic acid metabolism; Glyoxylate and dicarboxylate metabolism; Butanoate metabolism; Riboflavin metabolism; Pantothenate and CoA biosynthesis; Porphyrin metabolism; Terpenoid backbone biosynthesis; Biosynthesis of various siderophores; Biosynthesis of various plant secondary metabolites; Biosynthesis of vancomycin group antibiotics
